One subsystem of AGORA2 Streptococcus agalactiae CCUG 37737, a genome-scale metabolic model of Streptococcus agalactiae CCUG 37737, version 2.01: 16 reactions and 18 genes.

1. O3-Acetyl-L-serine acetate-lyase (adding 3,4-dihydroxypyridin-1-yl)
   3,4-Dihydroxypyridine + O-Acetyl-L-serine <=> 3-(3,4-Dihydroxypyridin-1-yl)-L-alanine + Acetate + 2 proton  (cytosol)
   Genes: SAG0060_RS116165 or WP_000262516.1

2. aspartate kinase, irreversible
   L-aspartate + ATP => 4-Phospho-L-aspartate + ADP  (cytosol)
   Genes: 1154811.3.1308.peg

3. aspartate-semialdehyde dehydrogenase, EC 1.2.1.11
   L-Aspartate 4-semialdehyde + Nicotinamide adenine dinucleotide phosphate + hydrogenphosphate <=> 4-Phospho-L-aspartate + proton + Nicotinamide adenine dinucleotide phosphate - reduced  (cytosol)
   Genes: 1154811.3.201_2.peg

4. choline dehydrogenase, EC 1.1.1.-, 1.1.1.1
   Choline + Nicotinamide adenine dinucleotide => betaine aldehyde + proton + Nicotinamide adenine dinucleotide - reduced  (cytosol)
   Genes: SAG0060_RS119175 or QOR44_RS07990 [WP_001200719.1] or SAG0060_RS114855 or SAG0060_RS114850

5. glycine cleavage complex, EC 2.1.2.10
   S-Aminomethyldihydrolipoylprotein + 5,6,7,8-Tetrahydrofolate => Dihydrolipolprotein + 5,10-Methylenetetrahydrofolate + Ammonium  (cytosol)
   Genes: SAG0060_RS114725 or WP_000686114.1

6. Glycine Hydroxymethyltransferase, Reversible, EC 2.1.2.1
   L-serine + 5,6,7,8-Tetrahydrofolate <=> Glycine + Water + 5,10-Methylenetetrahydrofolate  (cytosol)
   Genes: 1154811.3.339.peg

7. Threonine Aldolase, EC 4.1.2.5
   L-threonine <=> Acetaldehyde + Glycine  (cytosol)
   Genes: 1154811.3.790.peg

8. glycerate dehydrogenase, EC 1.1.1.29
   proton + 3-hydroxypyruvate + Nicotinamide adenine dinucleotide - reduced <=> D-glycerate + Nicotinamide adenine dinucleotide  (cytosol)
   Genes: SAG0060_RS115775 or SAG0060_RS115775 or SAG0060_RS115775

9. Glycerate dehydrogenase (NADP), EC 1.1.1.79, 1.1.1.81
   proton + 3-hydroxypyruvate + Nicotinamide adenine dinucleotide phosphate - reduced <=> D-glycerate + Nicotinamide adenine dinucleotide phosphate  (cytosol)
   Genes: SAG0060_RS115775 or SAG0060_RS115775

10. homoserine dehydrogenase (NADH), EC 1.1.1.3
   L-homoserine + Nicotinamide adenine dinucleotide <=> L-Aspartate 4-semialdehyde + proton + Nicotinamide adenine dinucleotide - reduced  (cytosol)
   Genes: 1154811.3.1281.peg

11. homoserine dehydrogenase (NADPH), EC 1.1.1.3
   L-homoserine + Nicotinamide adenine dinucleotide phosphate <=> L-Aspartate 4-semialdehyde + proton + Nicotinamide adenine dinucleotide phosphate - reduced  (cytosol)
   Genes: 1154811.3.1281.peg

12. homoserine kinase, EC 2.7.1.39
   ATP + L-homoserine => ADP + proton + O-phosphonato-L-homoserine(2-)  (cytosol)
   Genes: 1154811.3.1282_6.peg

13. Threonine Synthase, EC 4.2.3.1
   Water + O-phosphonato-L-homoserine(2-) => hydrogenphosphate + L-threonine  (cytosol)
   Genes: 1154811.3.1510.peg

14. L-Threonine Deaminase, EC 4.3.1.19
   L-threonine => 2-Oxobutanoate + Ammonium  (cytosol)

15. Phosphoserine Transaminase, EC 2.6.1.52
   3-phosphonatooxypyruvate(3-) + L-glutamate => 2-Oxoglutarate + O-Phospho-L-serine  (cytosol)
   Genes: 1154811.3.1586_2.peg

16. Phosphoserine Phosphatase (L-Serine), EC 3.1.3.3
   Water + O-Phospho-L-serine => hydrogenphosphate + L-serine  (cytosol)
   Genes: 1154811.3.1464_4.peg

Genes: SAG0060_RS116165, WP_000262516.1, 1154811.3.201_2.peg, 1154811.3.1308.peg, SAG0060_RS119175, QOR44_RS07990, SAG0060_RS114855, SAG0060_RS114850, SAG0060_RS114725, WP_000686114.1, 1154811.3.339.peg, SAG0060_RS115775, 1154811.3.1281.peg, 1154811.3.1282_6.peg, 1154811.3.1586_2.peg, 1154811.3.1464_4.peg, 1154811.3.790.peg, 1154811.3.1510.peg

Subsystem: Glycine, serine, alanine, and threonine metabolism